Path2Models BMID000000142353: Fatty acid biosynthesis
Organism: Staphylococcus aureus (strain MRSA ST398 / isolate S0385)
43 reactions and 14 genes.
The model assigns no subsystems; reactions are grouped by the KEGG pathway of their KEGG reaction, so a group may be only a fragment of its pathway. Arrows are two-way because the pipeline did not curate directions.

1. R07765 (MNXR1839_i), EC 1.3.1.93
   H(+) + NADH(2-) + (2E)-Octadecenoyl-[acp] ⇌ Octadecanoyl-[acyl-carrier protein] + NAD(+)  (intracellular)
   Genes: SAPIG1006

2. Hexadecanoyl-[acyl-carrier protein]:malonyl-CoA C-acyltransferase(decarboxylating, oxoacyl- and enoyl-reducing) (MNXR1835_i), EC 1.3.1.9, 2.3.1.86
   H(+) + NADH(2-) + trans-Hexadec-2-enoyl-[acp] ⇌ NAD(+) + palmitoyl-[acyl-carrier protein]  (intracellular)
   Genes: SAPIG1006

3. R07762 (MNXR36453_i), EC 2.3.1.179, 2.3.1.199, 2.3.1.41
   CO(2) + 3-Oxostearoyl-[acp] + holo-[acyl-carrier protein] ⇌ carboxyacetyl-[acyl-carrier protein] + palmitoyl-[acyl-carrier protein]  (intracellular)
   Genes: SAPIG0980

4. Hexadecanoyl-[acyl-carrier protein:malonyl-CoA C-acyltransferase(decarboxylating, oxoacyl- and enoyl-reducing and thioester-hydrolysing) (MNXR1836_i), EC 1.3.1.10, 2.3.1.85
   H(+) + trans-Hexadec-2-enoyl-[acp] + NADPH ⇌ NADP(+) + palmitoyl-[acyl-carrier protein]  (intracellular)
   Genes: SAPIG1006

5. R07763 (MNXR192_i), EC 1.1.1.100
   H(+) + 3-Oxostearoyl-[acp] + NADPH ⇌ 3-Hydroxyoctadecanoyl-[acp] + NADP(+)  (intracellular)
   Genes: SAPIG1230 or SAPIG1282

6. R07764 (MNXR148_i), EC 4.2.1.134
   H2O + (2E)-Octadecenoyl-[acp] ⇌ 3-Hydroxyoctadecanoyl-[acp]  (intracellular)
   Genes: SAPIG2141

7. (3R)-3-Hydroxypalmitoyl-[acyl-carrier-protein]:NADP+ oxidoreductase (MNXR190_i), EC 1.1.1.100, 2.3.1.85, 2.3.1.86
   H(+) + 3-oxopalmitoyl-[acyl-carrier protein] + NADPH ⇌ (3R)-3-Hydroxypalmitoyl-[acyl-carrier protein] + NADP(+)  (intracellular)
   Genes: SAPIG1230 or SAPIG1282

8. (3R)-3-Hydroxypalmitoyl-[acyl-carrier-protein] hydro-lyase (MNXR146_i), EC 2.3.1.85, 2.3.1.86, 4.2.1.59, 4.2.1.61
   H2O + trans-Hexadec-2-enoyl-[acp] ⇌ (3R)-3-Hydroxypalmitoyl-[acyl-carrier protein]  (intracellular)
   Genes: SAPIG2141

9. (3R)-3-Hydroxytetradecanoyl-[acyl-carrier-protein]:NADP+ oxidoreductase (MNXR188_i), EC 1.1.1.100, 2.3.1.85, 2.3.1.86
   H(+) + 3-Oxotetradecanoyl-[acp] + NADPH ⇌ (3R)-3-Hydroxytetradecanoyl-[acyl-carrier protein] + NADP(+)  (intracellular)
   Genes: SAPIG1230 or SAPIG1282

10. (3R)-3-Hydroxypalmitoyl-[acyl-carrier-protein] hydro-lyase (MNXR144_i), EC 2.3.1.85, 2.3.1.86, 4.2.1.59, 4.2.1.61
   H2O + trans-Tetradec-2-enoyl-[acp] ⇌ (3R)-3-Hydroxytetradecanoyl-[acyl-carrier protein]  (intracellular)
   Genes: SAPIG2141

11. (3R)-3-Hydroxydodecanoyl-[acyl-carrier-protein]:NADP+ oxidoreductase (MNXR186_i), EC 1.1.1.100, 2.3.1.85, 2.3.1.86
   H(+) + 3-Oxododecanoyl-[acp] + NADPH ⇌ (R)-3-Hydroxydodecanoyl-[acp] + NADP(+)  (intracellular)
   Genes: SAPIG1230 or SAPIG1282

12. (3R)-3-Hydroxybutanoyl-[acyl-carrier-protein] hydro-lyase (MNXR142_i), EC 2.3.1.85, 2.3.1.86, 4.2.1.58, 4.2.1.59, 4.2.1.60, 4.2.1.61
   H2O + trans-Dodec-2-enoyl-[acp] ⇌ (R)-3-Hydroxydodecanoyl-[acp]  (intracellular)
   Genes: SAPIG2141

13. (3R)-3-Hydroxydecanoyl-[acyl-carrier-protein]:NADP+ oxidoreductase (MNXR185_i), EC 1.1.1.100, 2.3.1.85, 2.3.1.86
   H(+) + 3-Oxodecanoyl-[acp] + NADPH ⇌ (3R)-3-Hydroxydecanoyl-[acyl-carrier protein] + NADP(+)  (intracellular)
   Genes: SAPIG1230 or SAPIG1282

14. (3R)-3-Hydroxybutanoyl-[acyl-carrier-protein] hydro-lyase (MNXR141_i), EC 2.3.1.85, 2.3.1.86, 4.2.1.58, 4.2.1.59, 4.2.1.60, 4.2.1.61
   H2O + trans-Dec-2-enoyl-[acp] ⇌ (3R)-3-Hydroxydecanoyl-[acyl-carrier protein]  (intracellular)
   Genes: SAPIG2141

15. (3R)-3-Hydroxyoctanoyl-[acyl-carrier-protein]:NADP+ oxidoreductase (MNXR196_i), EC 1.1.1.100, 2.3.1.85, 2.3.1.86
   H(+) + 3-Oxooctanoyl-[acp] + NADPH ⇌ (3R)-3-Hydroxyoctanoyl-[acyl-carrier protein] + NADP(+)  (intracellular)
   Genes: SAPIG1230 or SAPIG1282

16. (3R)-3-Hydroxybutanoyl-[acyl-carrier-protein] hydro-lyase (MNXR152_i), EC 2.3.1.85, 2.3.1.86, 4.2.1.58, 4.2.1.59, 4.2.1.61
   H2O + trans-Oct-2-enoyl-[acp] ⇌ (3R)-3-Hydroxyoctanoyl-[acyl-carrier protein]  (intracellular)
   Genes: SAPIG2141

17. (3R)-3-Hydroxyhexanoyl-[acyl-carrier-protein]:NADP+ oxidoreductase (MNXR195_i), EC 1.1.1.100, 2.3.1.85, 2.3.1.86
   H(+) + 3-Oxohexanoyl-[acp] + NADPH ⇌ (R)-3-Hydroxyhexanoyl-[acp] + NADP(+)  (intracellular)
   Genes: SAPIG1230 or SAPIG1282

18. (3R)-3-Hydroxybutanoyl-[acyl-carrier-protein] hydro-lyase (MNXR151_i), EC 2.3.1.85, 2.3.1.86, 4.2.1.58, 4.2.1.59
   H2O + trans-Hex-2-enoyl-[acp] ⇌ (R)-3-Hydroxyhexanoyl-[acp]  (intracellular)
   Genes: SAPIG2141

19. (3R)-3-Hydroxybutanoyl-[acyl-carrier protein]:NADP+ oxidoreductase (MNXR15709_i), EC 1.1.1.100, 2.3.1.85, 2.3.1.86
   H(+) + acetoacetyl-[acyl-carrier protein] + NADPH ⇌ NADP(+) + (3R)-3-Hydroxybutanoyl-[acyl-carrier protein]  (intracellular)
   Genes: SAPIG1230 or SAPIG1282

20. (3R)-3-Hydroxybutanoyl-[acyl-carrier-protein] hydro-lyase (MNXR7646_i), EC 4.2.1.58, 4.2.1.59
   H2O + But-2-enoyl-[acyl-carrier protein] ⇌ (3R)-3-Hydroxybutanoyl-[acyl-carrier protein]  (intracellular)
   Genes: SAPIG2141

21. Tetradecanoyl-[acyl-carrier protein]:malonyl-CoA C-acyltransferase(decarboxylating, oxoacyl- and enoyl-reducing and thioester-hydrolysing) (MNXR1832_i), EC 1.3.1.10, 2.3.1.85
   H(+) + trans-Tetradec-2-enoyl-[acp] + NADPH ⇌ NADP(+) + myristoyl-[acyl-carrier protein]  (intracellular)
   Genes: SAPIG1006

22. Tetradecanoyl-[acyl-carrier protein]:malonyl-[acyl-carrier-protein] C-acyltransferase (decarboxylating) (MNXR36129_i), EC 2.3.1.179, 2.3.1.180, 2.3.1.41, 2.3.1.85, 2.3.1.86
   CO(2) + 3-oxopalmitoyl-[acyl-carrier protein] + holo-[acyl-carrier protein] ⇌ carboxyacetyl-[acyl-carrier protein] + myristoyl-[acyl-carrier protein]  (intracellular)
   Genes: SAPIG0980

23. Acyl-[acyl-carrier-protein]:malonyl-[acyl-carrier-protein] C-acyltransferase (decarboxylating) (MNXR36022_i), EC 2.3.1.179, 2.3.1.180, 2.3.1.41, 2.3.1.85, 2.3.1.86
   acetyl-[acyl-carrier protein] + carboxyacetyl-[acyl-carrier protein] ⇌ acetoacetyl-[acyl-carrier protein] + CO(2) + holo-[acyl-carrier protein]  (intracellular)
   Genes: SAPIG0979 or SAPIG0980

24. acetyl-CoA:[acyl-carrier-protein] S-acetyltransferase (MNXR35617_i), EC 2.3.1.179, 2.3.1.180, 2.3.1.38, 2.3.1.41, 2.3.1.85, 2.3.1.86
   CoA + acetyl-[acyl-carrier protein] ⇌ acetyl-CoA(4-) + holo-[acyl-carrier protein]  (intracellular)
   Genes: SAPIG0979

25. dodecanoyl-[acyl-carrier-protein]:malonyl-[acyl-carrier-protein] C-acyltransferase (decarboxylating) (MNXR54913_i), EC 2.3.1.179, 2.3.1.180, 2.3.1.41, 2.3.1.85, 2.3.1.86
   CO(2) + 3-Oxotetradecanoyl-[acp] + holo-[acyl-carrier protein] ⇌ carboxyacetyl-[acyl-carrier protein] + a dodecanoyl-[acp]  (intracellular)
   Genes: SAPIG0980

26. Dodecanoyl-[acyl-carrier protein]:malonyl-CoA C-acyltransferase(decarboxylating, oxoacyl- and enoyl-reducing) (MNXR55308_i), EC 1.3.1.9, 2.3.1.86
   H(+) + NADH(2-) + trans-Dodec-2-enoyl-[acp] ⇌ a dodecanoyl-[acp] + NAD(+)  (intracellular)
   Genes: SAPIG1006

27. Dodecanoyl-[acyl-carrier protein]: malonyl-CoA C-acyltransferase(decarboxylating, oxoacyl- and enoyl-reducing and thioester-hydrolysing) (MNXR55309_i), EC 1.3.1.10, 2.3.1.85
   H(+) + trans-Dodec-2-enoyl-[acp] + NADPH ⇌ NADP(+) + a dodecanoyl-[acp]  (intracellular)
   Genes: SAPIG1006

28. Decanoyl-[acyl-carrier protein]:malonyl-CoA C-acyltransferase(decarboxylating, oxoacyl- and enoyl-reducing and thioester-hydrolysing) (MNXR1826_i), EC 1.3.1.10, 2.3.1.85
   H(+) + trans-Dec-2-enoyl-[acp] + NADPH ⇌ decanoyl-[acyl-carrier protein] + NADP(+)  (intracellular)
   Genes: SAPIG1006

29. Decanoyl-[acyl-carrier protein]:malonyl-[acyl-carrier-protein] C-acyltransferase (decarboxylating) (MNXR36128_i), EC 2.3.1.179, 2.3.1.180, 2.3.1.41, 2.3.1.85, 2.3.1.86
   CO(2) + 3-Oxododecanoyl-[acp] + holo-[acyl-carrier protein] ⇌ decanoyl-[acyl-carrier protein] + carboxyacetyl-[acyl-carrier protein]  (intracellular)
   Genes: SAPIG0980

30. Decanoyl-[acyl-carrier protein]:malonyl-CoA C-acyltransferase(decarboxylating, oxoacyl- and enoyl-reducing) (MNXR1825_i), EC 1.3.1.9, 2.3.1.86
   H(+) + NADH(2-) + trans-Dec-2-enoyl-[acp] ⇌ decanoyl-[acyl-carrier protein] + NAD(+)  (intracellular)
   Genes: SAPIG1006

31. Tetradecanoyl-[acyl-carrier protein]:malonyl-CoA C-acyltransferase(decarboxylating, oxoacyl- and enoyl-reducing) (MNXR1831_i), EC 1.3.1.9, 2.3.1.86
   H(+) + NADH(2-) + trans-Tetradec-2-enoyl-[acp] ⇌ myristoyl-[acyl-carrier protein] + NAD(+)  (intracellular)
   Genes: SAPIG1006

32. Octanoyl-[acyl-carrier protein]:malonyl-CoA C-acyltransferase(decarboxylating, oxoacyl- and enoyl-reducing) (MNXR1847_i), EC 1.3.1.9, 2.3.1.86
   H(+) + NADH(2-) + trans-Oct-2-enoyl-[acp] ⇌ NAD(+) + octanoyl-[acyl-carrier protein]  (intracellular)
   Genes: SAPIG1006

33. Hexanoyl-[acyl-carrier protein]:malonyl-CoA C-acyltransferase(decarboxylating, oxoacyl- and enoyl-reducing) (MNXR1845_i), EC 1.3.1.9, 2.3.1.86
   H(+) + NADH(2-) + trans-Hex-2-enoyl-[acp] ⇌ Hexanoyl-[acp] + NAD(+)  (intracellular)
   Genes: SAPIG1006

34. hexanoyl-[acyl-carrier protein]:malonyl-[acyl-carrier-protein] C-acyltransferase (decarboxylating) (MNXR36126_i), EC 2.3.1.179, 2.3.1.180, 2.3.1.41, 2.3.1.85, 2.3.1.86
   CO(2) + 3-Oxooctanoyl-[acp] + holo-[acyl-carrier protein] ⇌ carboxyacetyl-[acyl-carrier protein] + Hexanoyl-[acp]  (intracellular)
   Genes: SAPIG0980

35. Hexanoyl-[acyl-carrier protein]:oxoacyl- and enoyl-reducing and thioester-hydrolysing) (MNXR1846_i), EC 1.3.1.10, 2.3.1.85
   H(+) + trans-Hex-2-enoyl-[acp] + NADPH ⇌ Hexanoyl-[acp] + NADP(+)  (intracellular)
   Genes: SAPIG1006

36. Octanoyl-[acyl-carrier protein]:malonyl-CoA C-acyltransferase(decarboxylating, oxoacyl- and enoyl-reducing and thioester-hydrolysing) (MNXR1848_i), EC 1.3.1.10, 2.3.1.85
   H(+) + trans-Oct-2-enoyl-[acp] + NADPH ⇌ NADP(+) + octanoyl-[acyl-carrier protein]  (intracellular)
   Genes: SAPIG1006

37. Butyryl-[acyl-carrier protein]:malonyl-CoA C-acyltransferase(decarboxylating, oxoacyl- and enoyl-reducing and thioester-hydrolysing) (MNXR1844_i), EC 1.3.1.10
   H(+) + But-2-enoyl-[acyl-carrier protein] + NADPH ⇌ Butyryl-[acp] + NADP(+)  (intracellular)
   Genes: SAPIG1006

38. butyryl-[acyl-carrier protein]:malonyl-[acyl-carrier-protein] C-acyltransferase (decarboxylating) (MNXR36125_i), EC 2.3.1.179, 2.3.1.180, 2.3.1.41, 2.3.1.85, 2.3.1.86
   CO(2) + 3-Oxohexanoyl-[acp] + holo-[acyl-carrier protein] ⇌ carboxyacetyl-[acyl-carrier protein] + Butyryl-[acp]  (intracellular)
   Genes: SAPIG0980

39. Butyryl-[acyl-carrier protein]:malonyl-CoA C-acyltransferase(decarboxylating, oxoacyl- and enoyl-reducing) (MNXR1843_i), EC 1.3.1.9, 2.3.1.86
   H(+) + NADH(2-) + But-2-enoyl-[acyl-carrier protein] ⇌ Butyryl-[acp] + NAD(+)  (intracellular)
   Genes: SAPIG1006

40. Octanoyl-[acyl-carrier protein]:malonyl-[acyl-carrier-protein] C-acyltransferase (decarboxylating) (MNXR36127_i), EC 2.3.1.179, 2.3.1.180, 2.3.1.41, 2.3.1.85, 2.3.1.86
   CO(2) + 3-Oxodecanoyl-[acp] + holo-[acyl-carrier protein] ⇌ carboxyacetyl-[acyl-carrier protein] + octanoyl-[acyl-carrier protein]  (intracellular)
   Genes: SAPIG0980

41. Malonyl-CoA:[acyl-carrier-protein] S-malonyltransferase (MNXR35619_i), EC 2.3.1.0, 2.3.1.39, 2.3.1.85, 2.3.1.86
   CoA + carboxyacetyl-[acyl-carrier protein] ⇌ malonyl-CoA(5-) + holo-[acyl-carrier protein]  (intracellular)
   Genes: SAPIG1229

42. Acetyl-CoA:carbon-dioxide ligase (ADP-forming) (MNXR358_i), EC 6.4.1.2
   H(+) + malonyl-CoA(5-) + ADP + phosphate ⇌ acetyl-CoA(4-) + ATP + bicarbonate  (intracellular)
   Genes: SAPIG1592 or SAPIG1593 or SAPIG1670 or SAPIG1671 or SAPIG1753 or SAPIG1754

43. Palmitate:CoA ligase (AMP-forming) (MNXR2003_i), EC 6.2.1.12, 6.2.1.3
   diphosphate(3-) + AMP + palmitoyl-CoA ⇌ palmitate + CoA + ATP  (intracellular)
   Genes: SAPIG0244

Genes: SAPIG1006, SAPIG2141, SAPIG0980, SAPIG1230, SAPIG1282, SAPIG0979, SAPIG1229, SAPIG0244, SAPIG1592, SAPIG1593, SAPIG1670, SAPIG1671, SAPIG1753, SAPIG1754